One subsystem of AAA044N04_SEED_model (celawson87/reverseEcology), a genome-scale metabolic model of an organism or community that the file does not name: 24 reactions and 5 genes.
The model file names no subsystems; reactions are grouped by the subsystem or pathway that their identifiers have in BiGG, VMH, KEGG or MetaCyc, so a group may be only a fragment of its pathway.

- H+ + NADH + (2E)-Hexadecenoyl-[acp] -> hexadecanoyl-acp + NAD in the cytosol_0. Hexadecanoyl-[acyl-carrier protein]:malonyl-CoA (EC 1.3.1.9), encoded by kb|g.261675.CDS.1234.
- hexadecanoyl-acp + CoA <-> Palmitoyl-CoA + ACP in the cytosol_0. hexadecanoyl-ACP:[acyl-carrier-protein] transferase (EC 2.3.1.2), encoded by kb|g.261675.CDS.235.
- ACP + Malonyl-CoA <-> Malonyl-acyl-carrierprotein- + CoA in the cytosol_0. malonyl-ACP:[acyl-carrier-protein] transferase (EC 2.3.1.39), encoded by kb|g.261675.CDS.235.
- Butyryl-ACP + H+ + Malonyl-acyl-carrierprotein- -> ACP + CO2 + 3-Oxohexanoyl-[acp] in the cytosol_0. butyryl-[acyl-carrier protein]:malonyl-[acyl-carrier-protein] (EC 2.3.1.86), encoded by kb|g.261675.CDS.234 and kb|g.261675.CDS.232.
- NADP + D-3-Hydroxyhexanoyl-[acp] <-> H+ + 3-Oxohexanoyl-[acp] + NADPH in the cytosol_0. (3R)-3-Hydroxyhexanoyl-[acyl-carrier-protein]:NADP+ oxidoreductase (EC 2.3.1.86), encoded by kb|g.261675.CDS.1233.
- ACP + Acetyl-CoA <-> CoA + Acetyl-ACP in the cytosol_0. acetyl-CoA:[acyl-carrier-protein] S-acetyltransferase (EC 2.3.1.86), encoded by kb|g.261675.CDS.234 and kb|g.261675.CDS.232.
- H+ + Malonyl-acyl-carrierprotein- + Acetyl-ACP -> ACP + CO2 + Acetoacetyl-ACP in the cytosol_0. Acyl-[acyl-carrier-protein]:malonyl-[acyl-carrier-protein] (EC 2.3.1.86), encoded by kb|g.261675.CDS.234 and kb|g.261675.CDS.232.
- NADP + (R)-3-Hydroxybutanoyl-[acyl-carrier protein] <-> H+ + Acetoacetyl-ACP + NADPH in the cytosol_0. (3R)-3-Hydroxybutanoyl-[acyl-carrier protein]:NADP+ oxidoreductase (EC 2.3.1.86), encoded by kb|g.261675.CDS.1233.
- H+ + Hexanoyl-ACP + Malonyl-acyl-carrierprotein- -> ACP + CO2 + 3-oxooctanoyl-acp in the cytosol_0. hexanoyl-[acyl-carrier protein]:malonyl-[acyl-carrier-protein] (EC 2.3.1.86), encoded by kb|g.261675.CDS.234 and kb|g.261675.CDS.232.
- (R)-3-Hydroxyoctanoyl-[acyl-carrier protein] + NADP <-> H+ + 3-oxooctanoyl-acp + NADPH in the cytosol_0. (3R)-3-Hydroxyoctanoyl-[acyl-carrier-protein]:NADP+ oxidoreductase (EC 2.3.1.86), encoded by kb|g.261675.CDS.1233.
- H+ + Malonyl-acyl-carrierprotein- + Dodecanoyl-ACP -> ACP + CO2 + 3-oxotetradecanoyl-acp in the cytosol_0. dodecanoyl-[acyl-carrier-protein]:malonyl-[acyl-carrier-protein] (EC 2.3.1.86), encoded by kb|g.261675.CDS.234 and kb|g.261675.CDS.232.
- HMA + NADP <-> H+ + 3-oxotetradecanoyl-acp + NADPH in the cytosol_0. (3R)-3-Hydroxytetradecanoyl-[acyl-carrier-protein]:NADP+ (EC 2.3.1.86), encoded by kb|g.261675.CDS.1233.
- Decanoyl-ACP + H+ + Malonyl-acyl-carrierprotein- -> 3-oxododecanoyl-acp + ACP + CO2 in the cytosol_0. Decanoyl-[acyl-carrier protein]:malonyl-[acyl-carrier-protein] (EC 2.3.1.86), encoded by kb|g.261675.CDS.234 and kb|g.261675.CDS.232.
- NADP + D-3-Hydroxydodecanoyl-[acp] <-> 3-oxododecanoyl-acp + H+ + NADPH in the cytosol_0. (3R)-3-Hydroxydodecanoyl-[acyl-carrier-protein]:NADP+ oxidoreductase (EC 2.3.1.86), encoded by kb|g.261675.CDS.1233.
- H+ + Malonyl-acyl-carrierprotein- + Myristoyl-ACP -> ACP + 3-oxohexadecanoyl-acp + CO2 in the cytosol_0. Tetradecanoyl-[acyl-carrier protein]:malonyl-[acyl-carrier-protein] (EC 2.3.1.86), encoded by kb|g.261675.CDS.234 and kb|g.261675.CDS.232.
- R-3-hydroxypalmitoyl-acyl-carrierprotein- + NADP <-> 3-oxohexadecanoyl-acp + H+ + NADPH in the cytosol_0. (3R)-3-Hydroxypalmitoyl-[acyl-carrier-protein]:NADP+ oxidoreductase (EC 2.3.1.86), encoded by kb|g.261675.CDS.1233.
- H+ + Malonyl-acyl-carrierprotein- + Octanoyl-ACP -> ACP + CO2 + 3-oxodecanoyl-acp in the cytosol_0. Octanoyl-[acyl-carrier protein]:malonyl-[acyl-carrier-protein] (EC 2.3.1.86), encoded by kb|g.261675.CDS.234 and kb|g.261675.CDS.232.
- (R)-3-Hydroxydecanoyl-[acyl-carrier protein] + NADP <-> H+ + 3-oxodecanoyl-acp + NADPH in the cytosol_0. (3R)-3-Hydroxydecanoyl-[acyl-carrier-protein]:NADP+ oxidoreductase (EC 2.3.1.86), encoded by kb|g.261675.CDS.1233.
- H+ + (2E)-Dodecenoyl-[acp] + NADH -> Dodecanoyl-ACP + NAD in the cytosol_0. Dodecanoyl-[acyl-carrier protein]:malonyl-CoA (EC 1.3.1.9), encoded by kb|g.261675.CDS.1234.
- H+ + NADH + But-2-enoyl-[acyl-carrier protein] -> Butyryl-ACP + NAD in the cytosol_0. Butyryl-[acyl-carrier protein]:malonyl-CoA (EC 1.3.1.9), encoded by kb|g.261675.CDS.1234.
- (2E)-Octenoyl-[acp] + H+ + NADH -> Octanoyl-ACP + NAD in the cytosol_0. Octanoyl-[acyl-carrier protein]:malonyl-CoA (EC 1.3.1.9), encoded by kb|g.261675.CDS.1234.
- H+ + (2E)-Tetradecenoyl-[acp] + NADH -> NAD + Myristoyl-ACP in the cytosol_0. Tetradecanoyl-[acyl-carrier protein]:malonyl-CoA (EC 1.3.1.9), encoded by kb|g.261675.CDS.1234.
- H+ + NADH + (2E)-Hexenoyl-[acp] -> Hexanoyl-ACP + NAD in the cytosol_0. Hexanoyl-[acyl-carrier protein]:malonyl-CoA (EC 1.3.1.9), encoded by kb|g.261675.CDS.1234.
- (2E)-Decenoyl-[acp] + H+ + NADH -> Decanoyl-ACP + NAD in the cytosol_0. Decanoyl-[acyl-carrier protein]:malonyl-CoA (EC 1.3.1.9), encoded by kb|g.261675.CDS.1234.

Subsystem: Fatty acid biosynthesis